A KEGG organism pathway
Organism: Neomoorella thermoacetica DSM 521 (Prokaryotes > Bacteria > Clostridia > Neomoorella)
Genes are placed on KEGG's reference pathway by orthology. The organism may not use every step.

Reaction sequence 1 (genes listed for only part of it):
1. L-Aspartate => Iminoaspartate. Reaction R00481 or R07410 or R07407. No gene is listed for this step.
2. Iminoaspartate => Quinolinate. Reaction R04292. No gene is listed for this step.
3. Quinolinate => Nicotinate D-ribonucleotide. Nicotinate D-ribonucleotide + Diphosphate + CO2 <=> Quinolinate + 5-Phospho-alpha-D-ribose 1-diphosphate (R03348, EC 2.4.2.19). Catalysed by nicotinate-nucleotide pyrophosphorylase (carboxylating): nadC (MOTHE_c17930).
4. Nicotinate D-ribonucleotide <=> Deamino-NAD+. ATP + Nicotinate D-ribonucleotide <=> Diphosphate + Deamino-NAD+ (R03005, EC 2.7.7.18). Catalysed by nicotinate-nucleotide adenylyltransferase: nadD (MOTHE_c05110).
5. Deamino-NAD+ => NAD+. ATP + Deamino-NAD+ + L-Glutamine + H2O <=> AMP + Diphosphate + NAD+ + L-Glutamate (R00257, EC 6.3.5.1). Catalysed by NAD+ synthase (glutamine-hydrolysing): nadE (MOTHE_c05000).

Further reactions:
Nicotinate => 6-Hydroxynicotinate. Nicotinate + NADP+ + H2O <=> 6-Hydroxynicotinate + NADPH + H+ (R01720, EC 1.17.1.5). Catalysed by nicotinate dehydrogenase large molybdopterin subunit: ndhL (MOTHE_c12040); nicotinate dehydrogenase medium molybdopterin subunit: ndhM (MOTHE_c12030).
Nicotinate D-ribonucleotide <=> Nicotinate. Nicotinate D-ribonucleotide + Diphosphate + ADP + Orthophosphate <=> Nicotinate + 5-Phospho-alpha-D-ribose 1-diphosphate + ATP + H2O + H+ (R01724, EC 6.3.4.21). Catalysed by nicotinate phosphoribosyltransferase: pncB2 (MOTHE_c18650).
Nicotinate D-ribonucleotide => Nicotinate D-ribonucleoside. Nicotinate D-ribonucleotide + H2O <=> Nicotinate D-ribonucleoside + Orthophosphate (R03346, EC 3.1.3.5). Catalysed by 5'/3'-nucleotidase: surE (MOTHE_c11090).
Nicotinamide D-ribonucleotide <=> NAD+. ATP + Nicotinamide D-ribonucleotide <=> Diphosphate + NAD+ (R00137, EC 2.7.7.18). Catalysed by nicotinate-nucleotide adenylyltransferase: nadD.
NAD+ => NADP+. ATP + NAD+ <=> ADP + NADP+ (R00104, EC 2.7.1.23). Catalysed by NAD+ kinase: nadK (MOTHE_c15000).
Nicotinamide D-ribonucleotide => Nicotinamide-beta-riboside. Nicotinamide D-ribonucleotide + H2O <=> Nicotinamide-beta-riboside + Orthophosphate (R02323, EC 3.1.3.5). Catalysed by 5'/3'-nucleotidase: surE.

This pathway is Nicotinate and nicotinamide metabolism - Neomoorella thermoacetica DSM 521.
KEGG pathway mtho00760
Class: Metabolism > Metabolism of cofactors and vitamins
